One subsystem of model (nauvalrajwaa/GSMM_builder), a genome-scale metabolic model of Escherichia coli str. K-12 substr. MG1655: 3 reactions and 1 gene.
The model file names no subsystems; reactions are grouped by the subsystem or pathway that their identifiers have in BiGG, VMH, KEGG or MetaCyc, so a group may be only a fragment of its pathway.

1. 2 aminoethylphosphonate pyruvate transaminase
   2-Aminoethylphosphonate + Pyruvate <-> L-Alanine + Phosphonoacetaldehyde + H+  (cytosol)

2. Phosphonoaldehyde dehydrogenase   NADH
   NADH + O2 + Phosphonoacetaldehyde <-> H2O + NAD+ + Phosphonoacetate  (cytosol)

3. Phosphonoacetate hydrolase
   H2O + Phosphonoacetate -> Acetate + Phosphate  (cytosol)
   Genes: yjdM [b4108]

Subsystem: Phosphonate and phosphinate metabolism